Amino acids and related molecules in Lactococcus cremoris subsp. cremoris MG1363
Subsystem of iNF517_standlized (Lactobacillus_reuteri_MM41A_GEM), a genome-scale metabolic model of Lactococcus cremoris subsp. cremoris MG1363. It holds 11 reactions and 12 genes.
The model file names no subsystems; reactions are grouped by the subsystem or pathway that their identifiers have in BiGG, VMH, KEGG or MetaCyc, so a group may be only a fragment of its pathway.

reaction | equation | compartment | EC | gene rule | PMID
Acetylornithine deacetylase | N2-Acetyl-L-ornithine + H2O → Acetate + L Ornithine | cytosol | 3.5.1.14, 3.5.1.16 | LLMG_RS02810 | -
Ornithine carbamoyltransferase | Carbamoyl phosphate + L Ornithine ⇌ L-Citrulline + H+ + Phosphate | cytosol | 2.1.3.3 | LLMG_RS11590 or LLMG_RS08815 | -
Ornithine transacetylase | N2-Acetyl-L-ornithine + L-Glutamate ⇌ N-Acetyl-L-glutamate + L Ornithine | cytosol | 2.3.1.35 | LLMG_RS08830 | -
Tetrahydrodipicolinate acetyltransferase | Acetyl-CoA + H2O + 2,3,4,5-Tetrahydrodipicolinate ⇌ N Acetyl L 2 amino 6 oxopimelate + Coenzyme A | cytosol | 2.3.1.-, 2.3.1.89 | LLMG_RS01520 | -
Formylmethionine deformylase | N Formyl L methionine + H2O → Formate + L-Methionine | cytosol | 3.5.1.31 | LLMG_RS02790 | -
3 hydroxyisobutyrate dehydrogenase | 3-Hydroxy-2-methylpropanoate + Nicotinamide adenine dinucleotide → 2-Methyl-3-oxopropanoate + H+ + Nicotinamide adenine dinucleotide - reduced | cytosol | - | LLMG_RS12530 | -
Imidazole glycerol 3 phosphate synthase | L-Glutamine + 5-[(5-phospho-1-deoxyribulos-1-ylamino)methylideneamino]-1-(5-phosphoribosyl)imidazole-4-carboxamide → 5-Amino-1-(5-Phospho-D-ribosyl)imidazole-4-carboxamide + D-erythro-1-(Imidazol-4-yl)glycerol 3-phosphate + L-Glutamate + 2 H+ | cytosol | 2.4.2.-, 4.1.3.- | LLMG_RS06540 and LLMG_RS06550 | -
Imidazoleglycerol phosphate dehydratase | D-erythro-1-(Imidazol-4-yl)glycerol 3-phosphate + H+ → H2O + 3-(Imidazol-4-yl)-2-oxopropyl phosphate | cytosol | 4.2.1.19 | LLMG_RS06560 | -
Histidinol phosphate transaminase | L-Glutamate + 3-(Imidazol-4-yl)-2-oxopropyl phosphate → 2-Oxoglutarate + H+ + L-Histidinol phosphate | cytosol | 2.6.1.9 | LLMG_RS06585 | -
Phosphoribosyl AMP cyclohydrolase | H2O + H+ + 1-(5-Phosphoribosyl)-AMP → 1-(5-Phosphoribosyl)-5-[(5-phosphoribosylamino)methylideneamino]imidazole-4-carboxamide | cytosol | 3.5.4.19 | LLMG_RS06535 | -
5 deoxyribos 5 ylhomocysteinase | H2O + S-Ribosyl-L-homocysteine → L-Homocysteine + D-Ribose | cytosol | 4.4.1.21 | - | -